AGORA 1.03 Bacillus endophyticus 2102: Nitrogen metabolism
Organism: Bacillus endophyticus 2102
7 reactions and 9 genes.

reaction | equation | compartment | EC | gene rule | PMID
nitric oxide dioxygenase | NADH + 2 Nitric oxide + 2 O2 => H+ + NAD+ + 2 Nitrate | cytosol | 1.14.12.17 | g.25385.CDS.3668 or g.25385.CDS.938 | -
Nitrate reductase (Ubiquinol-8) | 2 H+ [cytosol] + Nitrate [cytosol] + Ubiquinol-8 [cytosol] => H2O [cytosol] + 2 H+ [extracellular space] + Nitrite [cytosol] + Ubiquinone-8 [cytosol] | several | - | g.25385.CDS.5003 or g.25385.CDS.486 | -
Nitrate reductase (Menaquinol-8) | 2 H+ [cytosol] + Menaquinol 8 [cytosol] + Nitrate [cytosol] => H2O [cytosol] + 2 H+ [extracellular space] + Menaquinone 8 [cytosol] + Nitrite [cytosol] | several | - | (g.25385.CDS.529 or g.25385.CDS.1304) or (g.25385.CDS.5003 or g.25385.CDS.486) | -
nitrate reductase NADH | H+ + NADH + Nitrate => H2O + NAD+ + Nitrite | cytosol | - | 1196029.3.peg.80 | -
nitrate reductase NADPH | H+ + NADPH + Nitrate => H2O + NADP+ + Nitrite | cytosol | - | 1196029.3.peg.80 | -
nitric oxide dioxygenase | NADPH + 2 Nitric oxide + 2 O2 => H+ + NADP+ + 2 Nitrate | cytosol | 1.14.12.17 | g.25385.CDS.3668 or g.25385.CDS.938 | -
Nitric oxide reductase (Menaquinol) | 2 Nitric oxide [extracellular space] + Ubiquinol-8 [cytosol] => H2O [extracellular space] + Nitrous oxide [extracellular space] + Ubiquinone-8 [cytosol] | several | - | 1196029.3.peg.2900 and 1196029.3.peg.2901 | -

Genes: g.25385.CDS.5003, g.25385.CDS.486, g.25385.CDS.529, g.25385.CDS.1304, g.25385.CDS.3668, g.25385.CDS.938, 1196029.3.peg.2900, 1196029.3.peg.2901, 1196029.3.peg.80